A KEGG organism pathway
Organism: Duncaniella sp. C9 (Prokaryotes > Bacteria > Bacteroidota > Duncaniella)
Derived from the reference map by orthology, which does not show that the pathway is active here.
Only part of this genome's gene assignments is listed here.

[Reactions]
  2,5-Diamino-6-(5-phospho-D-ribosylamino)pyrimidin-4(3H)-one => 5-Amino-6-(5'-phosphoribosylamino)uracil. 2,5-Diamino-6-(5-phospho-D-ribosylamino)pyrimidin-4(3H)-one + H2O <=> 5-Amino-6-(5'-phosphoribosylamino)uracil + Ammonia (R03459, EC 3.5.4.26). Catalysed by diaminohydroxyphosphoribosylaminopyrimidine deaminase / 5-amino-6-(5-phosphoribosylamino)uracil reductase: ribD (E7745_12790).
  5-Amino-6-(5'-phosphoribosylamino)uracil => 5-Amino-6-(5'-phospho-D-ribitylamino)uracil. 5-Amino-6-(5'-phospho-D-ribitylamino)uracil + NADP+ <=> 5-Amino-6-(5'-phosphoribosylamino)uracil + NADPH + H+ (R03458, EC 1.1.1.193). Catalysed by diaminohydroxyphosphoribosylaminopyrimidine deaminase / 5-amino-6-(5-phosphoribosylamino)uracil reductase: ribD.

The pathway described above: Riboflavin metabolism - Duncaniella sp. C9
KEGG pathway duq00740
Class: Metabolism > Metabolism of cofactors and vitamins
